2420310.3 (emmamglass/PATHGENN): Nitrogen metabolism
Organism: Streptococcus sp. FDAARGOS_522
3 reactions and 9 genes.
The model file names no subsystems; reactions are grouped by the subsystem or pathway that their identifiers have in BiGG, VMH, KEGG or MetaCyc, so a group may be only a fragment of its pathway.
The model names genes by KEGG entries, such as abut:Ami103574_14870. These are probably homologs, not this organism's own genes.

1. ethylnitronate:oxygen 2-oxidoreductase (nitrite-forming), EC 1.13.12.16
   Ethylnitronate + FMNH2 + O2 + H+ <=> FMN + Acetaldehyde + Nitrite + H2O  (cytosol)
   Genes: abut:Ami103574_14870

2. ammonium-hydroxide:NADP+ oxidoreductase, EC 1.7.1.4
   3 NADH + 4 H+ + Nitrite => NH4OH + H2O + 3 NAD  (cytosol)
   Genes: hpk:Hprae_0884

3. ATP:carbamate phosphotransferase, EC 2.7.2.2
   Carbamate + ATP <=> ADP + Carbamoylphosphate  (cytosol)
   Genes: haxi:HAALTHF_04080n or sagm:BSA_11160 or sags:SaSA20_1764 or sak:SAK_1396 or sagm:BSA_21150 or sak:SAK_1395 or sagm:BSA_11170